Lysine biosynthesis in Saccharomyces cerevisiae S288C
Subsystem of sboModelWorkspacePostProteins (franciscozorrilla/Chalmers-iGEM2018), a genome-scale metabolic model of Saccharomyces cerevisiae S288C. It holds 16 reactions and 15 genes.

1. aspartate kinase, EC 2.7.2.4
   ATP + L-aspartate → 4-phospho-L-aspartate + ADP  (cytoplasm)
   Genes: HOM3

2. aspartate-semialdehyde dehydrogenase, EC 1.2.1.11
   4-phospho-L-aspartate + H+ + NADPH → L-aspartate 4-semialdehyde + NADP(+) + phosphate  (cytoplasm)
   Genes: HOM2

3. homoserine dehydrogenase (NADH), EC 1.1.1.3
   H+ + L-aspartate 4-semialdehyde + NADH → L-homoserine + NAD  (cytoplasm)
   Genes: HOM6

4. homoserine dehydrogenase (NADP), EC 1.1.1.3
   H+ + L-aspartate 4-semialdehyde + NADPH → L-homoserine + NADP(+)  (cytoplasm)
   Genes: HOM6

5. homocitrate synthase, EC 2.3.3.14
   2-oxoglutarate + acetyl-CoA + H2O → CoA + H+ + homocitrate  (nucleus)
   Genes: LYS21 or LYS20

6. homocitrate synthase, EC 2.3.3.14
   2-oxoglutarate + acetyl-CoA + H2O → CoA + H+ + homocitrate  (mitochondrion)
   Genes: LYS21 or LYS20

7. 2-methylcitrate dehydratase, EC 4.2.1.36
   homocitrate ⇌ but-1-ene-1,2,4-tricarboxylic acid + H2O  (mitochondrion)
   Genes: LYS4

8. homoacontinate hydratase, EC 4.2.1.36
   but-1-ene-1,2,4-tricarboxylic acid + H2O ⇌ homoisocitrate  (mitochondrion)
   Genes: ACO2 or LYS4

9. homoisocitrate dehydrogenase, EC 1.1.1.87
   homoisocitrate + NAD → 2-oxoadipic acid + CO2 + H+ + NADH  (mitochondrion)
   Genes: LYS12

10. 2-aminoadipate transaminase, EC 2.6.1.39, 2.6.1.57, 2.6.1.7
   2-oxoadipic acid + L-glutamate ⇌ 2-oxoglutarate + L-2-aminoadipate  (cytoplasm)
   Genes: YER152C or ARO8 or BNA3

11. phenylalanine transaminase, EC 2.6.1.39, 2.6.1.57
   2-oxoglutarate + L-phenylalanine ⇌ keto-phenylpyruvate + L-glutamate  (cytoplasm)
   Genes: ARO8

12. saccharopine dehydrogenase (NADP, L-glutamate forming), EC 1.5.1.10
   H+ + L-allysine + L-glutamate + NADPH → H2O + L-saccharopine + NADP(+)  (cytoplasm)
   Genes: LYS9

13. saccharopine dehydrogenase (NAD, L-lysine forming), EC 1.5.1.7
   H2O + L-saccharopine + NAD → 2-oxoglutarate + H+ + L-lysine + NADH  (cytoplasm)
   Genes: LYS1

14. tryptophan transaminase, EC 2.6.1.39, 2.6.1.57
   2-oxoglutarate + L-tryptophan → indole-3-pyruvate + L-glutamate  (cytoplasm)
   Genes: ARO8

15. tyrosine transaminase, EC 2.6.1.39, 2.6.1.57
   3-(4-hydroxyphenyl)pyruvate + L-glutamate ⇌ 2-oxoglutarate + L-tyrosine  (cytoplasm)
   Genes: ARO8

16. L-aminoadipate-semialdehyde dehydrogenase (NADPH), EC 1.2.1.31, 1.2.1.95, 2.7.8.7
   ATP + H+ + L-2-aminoadipate + NADPH → AMP + diphosphate + L-allysine + NADP(+)  (cytoplasm)
   Genes: LYS2 and LYS5

Genes: YER152C, ARO8, BNA3, LYS4, HOM3, HOM2, ACO2, LYS21, LYS20, LYS12, HOM6, LYS2, LYS5, LYS1, LYS9